One subsystem of SRR9205836.asm1 (Gibbons-Lab/2021_microbiome_course_data), a genome-scale metabolic model of an organism or community that the file does not name: 35 reactions and 17 genes.
The model file names no subsystems; reactions are grouped by the subsystem or pathway that their identifiers have in BiGG, VMH, KEGG or MetaCyc, so a group may be only a fragment of its pathway.

- D-Alanyl-D-alanine + H2O => 2 D-Alanine in the cytosol. D-alanine-D-alanine dipeptidase (EC 3.4.13.22), encoded by k141_44_302.
- L-alanine-L-glutamate + H2O => L-Alanine + L-Glutamate in the cytosol. L-alanyl-gamma-L-glutamate peptidase (EC 3.4.13.18), encoded by k141_18_317 or k141_44_562.
- H2O + Two disacharide linked murein units, pentapeptide crosslinked tetrapeptide (A2pm->D-ala) (middle of chain) => Two linked disacharide pentapeptide and tetrapeptide murein units (uncrosslinked, middle of chain) in the periplasm. Murein D,D-endopeptidase (murein5px4p) (periplasm), encoded by k141_12_12 or k141_44_544 or k141_53_92.
- H2O + Three disacharide linked murein units (tetrapeptide crosslinked tetrapeptide (A2pm->D-ala) & tetrapeptide corsslinked tetrapeptide (A2pm->D-ala)) (middle of chain) => Three disacharide linked murein units (tetrapeptide crosslinked tetrapeptide (A2pm->D-ala), one uncrosslinked tetrapaptide) (middle of chain) in the periplasm. Murein D,D-endopeptidase (murein4px4px4p) (periplasm), encoded by k141_12_12 or k141_44_544 or k141_53_92.
- Three disacharide linked murein units (tetrapeptide crosslinked tetrapeptide (A2pm->D-ala), one uncrosslinked tetrapaptide) (middle of chain) => N-Acetyl-D-glucosamine(anhydrous)N-Acetylmuramyl-tetrapeptide + Two disacharide linked murein units, tetrapeptide corsslinked tetrapeptide (A2pm->D-ala) (middle of chain) in the periplasm. Murein lytic transglycosylase (murein4px4p4p) (periplasm), encoded by k141_18_271 or k141_44_547 or k141_60_116.
- N-Acetyl-D-glucosamine(anhydrous)N-Acetylmuramyl-tetrapeptide + H2O => L-alanine-D-glutamate-meso-2,6-diaminoheptanedioate-D-alanine + N-Acetyl-D-glucosamine(anhydrous)N-Acetylmuramic acid in the periplasm. N-Acetyl-D-glucosamine(anhydrous)N-Acetylmuramyl-tetrapeptide amidase (periplasm), encoded by k141_60_355.
- L-alanine-D-glutamate-meso-2,6-diaminoheptanedioate-D-alanine + H2O => L-alanine-D-glutamate-meso-2,6-diaminoheptanedioate + D-Alanine in the periplasm. Tetrapeptide L,D-carboxypeptidase (periplasm), encoded by k141_53_92.
- L-alanine-D-glutamate-meso-2,6-diaminoheptanedioate [periplasm] + ATP [cytosol] + H2O [cytosol] => L-alanine-D-glutamate-meso-2,6-diaminoheptanedioate [cytosol] + ADP [cytosol] + H+ [cytosol] + Phosphate [cytosol]. Tripeptide (LalaDgluMdap) transport via ABC system (periplasm), encoded by k141_41_694.
- L-alanine-D-glutamate-meso-2,6-diaminoheptanedioate + ATP + UDP-N-acetylmuramate => ADP + H+ + Phosphate + UDP-N-acetylmuramoyl-L-alanyl-D-gamma-glutamyl-meso-2,6-diaminopimelate in the cytosol. UDP-N-acetylmuramate:L-alanyl-gamma-D-glutamyl-meso-diaminopimelate ligase, encoded by k141_44_136.
- L-alanine-D-glutamate-meso-2,6-diaminoheptanedioate-D-alanine [periplasm] + ATP [cytosol] + H2O [cytosol] => L-alanine-D-glutamate-meso-2,6-diaminoheptanedioate-D-alanine [cytosol] + ADP [cytosol] + H+ [cytosol] + Phosphate [cytosol]. Tetrapeptide (LalaDgluMdapDala) transport via ABC system (periplasm), encoded by k141_41_694.
- L-alanine-D-glutamate-meso-2,6-diaminoheptanedioate-D-alanine + H2O => L-alanine-D-glutamate-meso-2,6-diaminoheptanedioate + D-Alanine in the cytosol. Tetrapeptide L,D-carboxypeptidase, encoded by k141_33_6.
- L-alanine-D-glutamate-meso-2,6-diaminoheptanedioate-D-alanine + ATP + UDP-N-acetylmuramate => ADP + H+ + Phosphate + UDP-N-acetylmuramoyl-L-alanyl-D-gamma-glutamyl-meso-2,6-diaminopimelate-D-alanine in the cytosol. UDP-N-acetylmuramate:L-alanyl-gamma-D-glutamyl-meso-diaminopimelate-D-alanine ligase, encoded by k141_44_136.
- H2O + UDP-N-acetylmuramoyl-L-alanyl-D-gamma-glutamyl-meso-2,6-diaminopimelate-D-alanine => D-Alanine + UDP-N-acetylmuramoyl-L-alanyl-D-gamma-glutamyl-meso-2,6-diaminopimelate in the cytosol. UDP-N-acetylmuramoyl-L-alanyl-D-gamma-glutamyl-meso-2,6-diaminopimelate-D-alanine L,D-carboxypeptidase, encoded by k141_33_6.
- N-Acetyl-D-glucosamine(anhydrous)N-Acetylmuramic acid [periplasm] + H+ [periplasm] => N-Acetyl-D-glucosamine(anhydrous)N-Acetylmuramic acid [cytosol] + H+ [cytosol]. GlcNAc-anhMurNAc transport in via proton symport (periplasm), encoded by k141_44_245.
- N-Acetyl-D-glucosamine(anhydrous)N-Acetylmuramic acid + H2O => N-Acetyl-D-glucosamine + 1,6-anhydrous-N-Acetylmuramate in the cytosol. N-Acetyl-D-glucosamine(anhydrous)N-Acetylmuramyl beta -1,4-N-acetylglucosaminidase, encoded by k141_44_360.
- N-Acetyl-D-glucosamine + ATP => N-Acetyl-D-glucosamine 6-phosphate + ADP + H+ in the cytosol. N-acetylglucosamine kinase (EC 2.7.1.59), no gene assigned.
- 1,6-anhydrous-N-Acetylmuramate + ATP + H2O => N-acetylmuramate 6-phosphate + ADP + H+ in the cytosol. 1,6-anhydrous-N-Acetylmuramate kinase, no gene assigned.
- N-Acetyl-D-glucosamine(anhydrous)N-Acetylmuramyl-tetrapeptide + H2O => D-Alanine + N-Acetyl-D-glucosamine(anhydrous)N-Acetylmuramyl-tripeptide in the periplasm. N-Acetyl-D-glucosamine(anhydrous)N-Acetylmuramyl-tetrapeptide L,D-carboxypeptidase (periplasmic), encoded by k141_53_92.
- N-Acetyl-D-glucosamine(anhydrous)N-Acetylmuramyl-tripeptide + H2O => L-alanine-D-glutamate-meso-2,6-diaminoheptanedioate + N-Acetyl-D-glucosamine(anhydrous)N-Acetylmuramic acid in the periplasm. N-Acetyl-D-glucosamine(anhydrous)N-Acetylmuramyl-tripeptide amidase (periplasm), encoded by k141_60_355.
- N-Acetyl-D-glucosamine(anhydrous)N-Acetylmuramyl-tripeptide [periplasm] + H+ [periplasm] => N-Acetyl-D-glucosamine(anhydrous)N-Acetylmuramyl-tripeptide [cytosol] + H+ [cytosol]. GlcNAc-anhMurNAc tripeptide transport in via proton symport (periplasm), encoded by k141_44_245.
- N-Acetyl-D-glucosamine(anhydrous)N-Acetylmuramyl-tripeptide + H2O => L-alanine-D-glutamate-meso-2,6-diaminoheptanedioate + N-Acetyl-D-glucosamine(anhydrous)N-Acetylmuramic acid in the cytosol. N-Acetyl-D-glucosamine(anhydrous)N-Acetylmuramyl-tripeptide amidase, encoded by k141_60_355.
- N-Acetyl-D-glucosamine(anhydrous)N-Acetylmuramyl-tripeptide + H2O => N-Acetyl-D-glucosamine + 1,6-anhydrous-N-Acetylmuramyl-tripeptide in the cytosol. N-Acetyl-D-glucosamine(anhydrous)N-Acetylmuramyl-tripeptide beta -1,4-N-acetylglucosaminidase, encoded by k141_44_360.
- 1,6-anhydrous-N-Acetylmuramyl-tripeptide + H2O => L-alanine-D-glutamate-meso-2,6-diaminoheptanedioate + 1,6-anhydrous-N-Acetylmuramate in the cytosol. Anhydrous-N-Acetylmuramyl-tripeptide amidase, encoded by k141_60_355.
- N-Acetyl-D-glucosamine(anhydrous)N-Acetylmuramyl-tetrapeptide [periplasm] + H+ [periplasm] => N-Acetyl-D-glucosamine(anhydrous)N-Acetylmuramyl-tetrapeptide [cytosol] + H+ [cytosol]. GlcNAc-anhMurNAc tetrapeptide transport in via proton symport (periplasm), encoded by k141_44_245.
- N-Acetyl-D-glucosamine(anhydrous)N-Acetylmuramyl-tetrapeptide + H2O => L-alanine-D-glutamate-meso-2,6-diaminoheptanedioate-D-alanine + N-Acetyl-D-glucosamine(anhydrous)N-Acetylmuramic acid in the cytosol. N-Acetyl-D-glucosamine(anhydrous)N-Acetylmuramyl-tetrapeptide amidase, encoded by k141_60_355.
- N-Acetyl-D-glucosamine(anhydrous)N-Acetylmuramyl-tetrapeptide + H2O => D-Alanine + N-Acetyl-D-glucosamine(anhydrous)N-Acetylmuramyl-tripeptide in the cytosol. N-Acetyl-D-glucosamine(anhydrous)N-Acetylmuramyl-tetrapeptide L,D-carboxypeptidase, encoded by k141_33_6.
- N-Acetyl-D-glucosamine(anhydrous)N-Acetylmuramyl-tetrapeptide + H2O => N-Acetyl-D-glucosamine + 1,6-anhydrous-N-Acetylmuramyl-tetrapeptide in the cytosol. N-Acetyl-D-glucosamine(anhydrous)N-Acetylmuramyl-tetrapeptide beta -1,4-N-acetylglucosaminidase, encoded by k141_44_360.
- 1,6-anhydrous-N-Acetylmuramyl-tetrapeptide + H2O => L-alanine-D-glutamate-meso-2,6-diaminoheptanedioate-D-alanine + 1,6-anhydrous-N-Acetylmuramate in the cytosol. Anhydrous-N-Acetylmuramyl-tetrapeptide amidase, encoded by k141_60_355.
- 1,6-anhydrous-N-Acetylmuramyl-tetrapeptide + H2O => D-Alanine + 1,6-anhydrous-N-Acetylmuramyl-tripeptide in the cytosol. Anhydrous-N-Acetylmuramyl-tetrapeptide L,D-carboxypeptidase, encoded by k141_33_6.
- H2O + Two disacharide linked murein units, tetrapeptide corsslinked tetrapeptide (A2pm->D-ala) (middle of chain) => Two linked disacharide tetrapeptide murein units (uncrosslinked, middle of chain) in the periplasm. Murein D,D-endopeptidase (murein4px4p) (periplasm), encoded by k141_12_12 or k141_44_544 or k141_53_92.
- Two linked disacharide tetrapeptide murein units (uncrosslinked, middle of chain) => 2 N-Acetyl-D-glucosamine(anhydrous)N-Acetylmuramyl-tetrapeptide in the periplasm. Murein lytic transglycosylase (murein4p4p) (periplasm), encoded by k141_18_271 or k141_44_547 or k141_60_116.
- H2O + Two disacharide linked murein units, tripeptide crosslinked tripeptide (A2pm->A2pm) (middle of chain) => Two linked disacharide tripeptide murein units (uncrosslinked, middle of chain) in the periplasm. Murein L,D-endopeptidase (murein3px3p) (periplasm), encoded by k141_26_2 or k141_37_22 or k141_44_544.
- Two linked disacharide tripeptide murein units (uncrosslinked, middle of chain) => 2 N-Acetyl-D-glucosamine(anhydrous)N-Acetylmuramyl-tripeptide in the periplasm. Murein lytic transglycosylase (murein3p3p) (periplasm), encoded by k141_18_271 or k141_44_547 or k141_60_116.
- H2O + Two disacharide linked murein units, pentapeptide corsslinked tripeptide (A2pm->A2pm) (middle of chain) => Two linked disacharide pentapeptide and tripeptide murein units (uncrosslinked, middle of chain) in the periplasm. Murein L,D-endopeptidase (murein5px3p) (periplasm), encoded by k141_26_2 or k141_37_22 or k141_44_544.
- Two linked disacharide tetrapeptide and tripeptide murein units (uncrosslinked, middle of chain) => N-Acetyl-D-glucosamine(anhydrous)N-Acetylmuramyl-tripeptide + N-Acetyl-D-glucosamine(anhydrous)N-Acetylmuramyl-tetrapeptide in the periplasm. Murein lytic transglycosylase (murein4p3p) (periplasm), encoded by k141_18_271 or k141_44_547 or k141_60_116.

Genes: k141_41_694, k141_33_6, k141_53_92, k141_60_355, k141_44_360, k141_44_245, k141_44_302, k141_18_317, k141_44_562, k141_12_12, k141_44_544, k141_26_2, k141_37_22, k141_18_271, k141_44_547, k141_60_116, k141_44_136

Subsystem: Murein Recycling